AGORA2 Acinetobacter haemolyticus TG21157: O-glycan degradation
Organism: Acinetobacter haemolyticus TG21157
4 reactions and 1 gene.

1. GD1b synthase
   CMP-N-acetyl-beta-neuraminate(2-) + ganglioside GM1 <-> CMP + GD1b + H+  (cytosol)
   Genes: B795_RS0106935

2. GD2 synthase
   N-Acetyl-D-galactosaminyl-1,4-beta-N-acetylneuraminyl-2,3-alpha-D- galactosyl-1,4-beta-D-glucosylceramide + CMP-N-acetyl-beta-neuraminate(2-) <-> CMP + GD2 + H+  (cytosol)
   Genes: B795_RS0106935

3. GQ1 synthase
   CMP-N-acetyl-beta-neuraminate(2-) + GT1a <-> CMP + GQ1 + H+  (cytosol)
   Genes: B795_RS0106935

4. GT1b synthase
   CMP-N-acetyl-beta-neuraminate(2-) + N-acetylneuraminosyl-D-galactosyl-N-acetyl-D-galactosaminyl-(N-acetylneuraminosyl)-D-galactosyl-D-glucosylceramide dianion <-> CMP + GT1b + H+  (cytosol)
   Genes: B795_RS0106935